Cell Envelope Biosynthesis in an organism or community that the file does not name
Subsystem of SRR9220647.asm1 (Gibbons-Lab/2021_microbiome_course_data), a genome-scale metabolic model of an organism or community that the file does not name. It holds 40 reactions and 26 genes.
The model file names no subsystems; reactions are grouped by the subsystem or pathway that their identifiers have in BiGG, VMH, KEGG or MetaCyc, so a group may be only a fragment of its pathway.

1. 3-hydroxyacyl-[acyl-carrier-protein] dehydratase (n-C8:0), EC 2.3.1.-, 2.3.1.85, 2.3.1.86, 4.2.1.58, 4.2.1.59, 4.2.1.61
   (R)-3-Hydroxyoctanoyl-[acyl-carrier protein] → H2O + Trans-Oct-2-enoyl-[acyl-carrier protein]  (cytosol)
   Genes: k141_170_40
   KEGG R04537; MetaNetX MNXR94888

2. Enoyl-[acyl-carrier-protein] reductase (NADH) (n-C8:0), EC 2.3.1.-
   H+ + Nicotinamide adenine dinucleotide - reduced + Trans-Oct-2-enoyl-[acyl-carrier protein] → Nicotinamide adenine dinucleotide + Octanoyl-ACP (n-C8:0ACP)  (cytosol)
   Genes: k141_25_7
   MetaNetX MNXR97867

3. Fatty-acyl-ACP hydrolase, EC 3.1.2.21
   H2O + Octanoyl-ACP (n-C8:0ACP) → Acyl carrier protein + H+ + Octanoate (n-C8:0)  (cytosol)
   MetaNetX MNXR99125

4. Acyl-[acyl-carrier-protein] synthetase  (n-C14:1), EC 6.2.1.20
   Acyl carrier protein + ATP + Tetradecenoate (n-C14:1) → AMP + Diphosphate + Cis-tetradec-7-enoyl-[acyl-carrier protein] (n-C14:1)  (cytosol)
   Genes: k141_93_40
   MetaNetX MNXR95141

5. Fatty-acyl-ACP hydrolase, EC 3.1.2.14
   H2O + Cis-tetradec-7-enoyl-[acyl-carrier protein] (n-C14:1) → Acyl carrier protein + H+ + Tetradecenoate (n-C14:1)  (cytosol)
   Genes: k141_14_11
   MetaNetX MNXR99093

6. Acyl-[acyl-carrier-protein] synthetase  (n-C16:1)
   Acyl carrier protein + ATP + Hexadecenoate (n-C16:1) → AMP + Cis-hexadec-9-enoyl-[acyl-carrier protein] (n-C16:1) + Diphosphate  (cytosol)
   Genes: k141_93_40
   MetaNetX MNXR95143

7. Fatty-acyl-ACP hydrolase, EC 3.1.2.14
   H2O + Cis-hexadec-9-enoyl-[acyl-carrier protein] (n-C16:1) → Acyl carrier protein + H+ + Hexadecenoate (n-C16:1)  (cytosol)
   Genes: k141_14_11
   MetaNetX MNXR99103

8. Acyl-[acyl-carrier-protein] synthetase  (n-C12:0), EC 6.2.1.
   Acyl carrier protein + ATP + Dodecanoate (n-C12:0) → AMP + Dodecanoyl-ACP (n-C12:0ACP) + Diphosphate  (cytosol)
   Genes: k141_93_40
   MetaNetX MNXR95146

9. Fatty-acyl-ACP hydrolase, EC 3.1.2.21
   Dodecanoyl-ACP (n-C12:0ACP) + H2O → Acyl carrier protein + Dodecanoate (n-C12:0) + H+  (cytosol)
   Genes: k141_14_11
   MetaNetX MNXR99087

10. Acyl-[acyl-carrier-protein] synthetase  (n-C8:0), EC 6.2.1.
   Acyl carrier protein + ATP + Octanoate (n-C8:0) → AMP + Octanoyl-ACP (n-C8:0ACP) + Diphosphate  (cytosol)
   Genes: k141_93_40
   MetaNetX MNXR95148

11. Enoyl-[acyl-carrier-protein] reductase (NADPH) (n-C8:0), EC 2.3.1.86
   H+ + Nicotinamide adenine dinucleotide phosphate - reduced + Trans-Oct-2-enoyl-[acyl-carrier protein] → Nicotinamide adenine dinucleotide phosphate + Octanoyl-ACP (n-C8:0ACP)  (cytosol)
   Genes: k141_25_7
   MetaNetX MNXR97868

12. D-alanine-D-alanine ligase (reversible), EC 6.3.2.4
   2 D-Alanine + ATP ⇌ ADP + D-Alanyl-D-alanine + H+ + Phosphate  (cytosol)
   Genes: k141_130_55
   Rhea 11224, 11225; KEGG R01150; MetaNetX MNXR95678

13. UDP-N-acetylmuramoyl-L-alanyl-D-glutamyl-meso-2,6-diaminopimeloyl-D-alanyl-D-alanine synthetase, EC 6.3.2.10
   D-Alanyl-D-alanine + ATP + UDP-N-acetylmuramoyl-L-alanyl-D-gamma-glutamyl-meso-2,6-diaminopimelate → ADP + H+ + Phosphate + UDP-N-acetylmuramoyl-L-alanyl-D-glutamyl-meso-2,6-diaminopimeloyl-D-alanyl-D-alanine  (cytosol)
   Genes: k141_130_56
   MetaNetX MNXR105094

14. Phospho-N-acetylmuramoyl-pentapeptide-transferase (meso-2,6-diaminopimelate), EC 2.7.8.13
   Undecaprenyl phosphate + UDP-N-acetylmuramoyl-L-alanyl-D-glutamyl-meso-2,6-diaminopimeloyl-D-alanyl-D-alanine → Undecaprenyl-diphospho-N-acetylmuramoyl-L-alanyl-D-glutamyl-meso-2,6-diaminopimeloyl-D-alanyl-D-alanine + UMP  (cytosol)
   Genes: k141_114_83
   MetaNetX MNXR102373

15. UDP-N-acetylglucosamine-N-acetylmuramyl-(pentapeptide)pyrophosphoryl-undecaprenol N-acetylglucosamine transferase, EC 2.4.1.227
   UDP-N-acetyl-D-glucosamine + Undecaprenyl-diphospho-N-acetylmuramoyl-L-alanyl-D-glutamyl-meso-2,6-diaminopimeloyl-D-alanyl-D-alanine → H+ + Undecaprenyl-diphospho-N-acetylmuramoyl-(N-acetylglucosamine)-L-ala-D-glu-meso-2,6-diaminopimeloyl-D-ala-D-ala + UDP  (cytosol)
   Genes: k141_114_85
   Rhea 31227, 31228; KEGG R05032, R06174; MetaNetX MNXR139325

16. Fatty-acid-CoA thioesterase (dodecanoate), EC 3.1.2.2
   Dodecanoyl-CoA (n-C12:0CoA) + H2O → Coenzyme A + Dodecanoate (n-C12:0) + H+  (cytosol)
   MetaNetX MNXR99128

17. Fatty-acid-CoA thioesterase (tetradecanoate), EC 3.1.2.2
   H2O + Tetradecanoyl-CoA (n-C14:0CoA) → Coenzyme A + H+ + Tetradecanoate (n-C14:0)  (cytosol)
   MetaNetX MNXR99129

18. Fatty-acid-CoA thioesterase (hexadecanoate), EC 3.1.2.2, 3.1.2.22
   H2O + Palmitoyl-CoA (n-C16:0CoA) → Coenzyme A + H+ + Hexadecanoate (n-C16:0)  (cytosol)
   Rhea 16645, 16646; KEGG R01274; MetaNetX MNXR99131

19. Fatty-acid-CoA thioesterase (octadecanoate), EC 3.1.2.2
   H2O + Stearoyl-CoA (n-C18:0CoA) → Coenzyme A + H+ + Octadecanoate (n-C18:0)  (cytosol)
   Rhea 30139, 30140; KEGG R08174; MetaNetX MNXR99133

20. Fatty-acid-CoA thioesterase (octadecenoate)
   H2O + Octadecenoyl-CoA (n-C18:1CoA) → Coenzyme A + H+ + Octadecenoate (n-C18:1)  (cytosol)
   MetaNetX MNXR99134

21. Fatty-acid-CoA ligase (tetradecenoate transport via vectoral Co-A coupling)
   ATP [cytosol] + Coenzyme A [cytosol] + H+ [periplasm] + Tetradecenoate (n-C14:1) [periplasm] → AMP [cytosol] + H+ [cytosol] + Diphosphate [cytosol] + Tetradecenoyl-CoA (n-C14:1CoA) [cytosol]
   MetaNetX MNXR99149

22. Fatty-acid-CoA thioesterase (tetradecenoate)
   H2O + Tetradecenoyl-CoA (n-C14:1CoA) → Coenzyme A + H+ + Tetradecenoate (n-C14:1)  (cytosol)
   MetaNetX MNXR99130

23. Fatty-acid-CoA ligase (hexadecenoate transport via vectoral Co-A coupling)
   ATP [cytosol] + Coenzyme A [cytosol] + H+ [periplasm] + Hexadecenoate (n-C16:1) [periplasm] → AMP [cytosol] + H+ [cytosol] + Hexadecenoyl-CoA (n-C16:1CoA) [cytosol] + Diphosphate [cytosol]
   MetaNetX MNXR99158

24. Fatty-acid-CoA thioesterase (hexadecenoate)
   H2O + Hexadecenoyl-CoA (n-C16:1CoA) → Coenzyme A + H+ + Hexadecenoate (n-C16:1)  (cytosol)
   MetaNetX MNXR99132

25. Glucosamine-1-phosphate N-acetyltransferase, EC 2.3.1.157, 2.3.1.4
   Acetyl-CoA + D-Glucosamine 1-phosphate → N-Acetyl-D-glucosamine 1-phosphate + Coenzyme A + H+  (cytosol)
   Genes: k141_168_25
   MetaNetX MNXR99841

26. UDP-N-acetylglucosamine diphosphorylase, EC 2.7.7.23
   N-Acetyl-D-glucosamine 1-phosphate + H+ + UTP → Diphosphate + UDP-N-acetyl-D-glucosamine  (cytosol)
   Genes: k141_168_25
   MetaNetX MNXR105033

27. UDP-N-acetylglucosamine 1-carboxyvinyltransferase, EC 2.5.1.7
   Phosphoenolpyruvate + UDP-N-acetyl-D-glucosamine → Phosphate + UDP-N-acetyl-3-O-(1-carboxyvinyl)-D-glucosamine  (cytosol)
   Genes: k141_183_2 or k141_195_21
   Rhea 18681, 18682; KEGG R00660; MetaNetX MNXR105032

28. UDP-N-acetylenolpyruvoylglucosamine reductase, EC 1.3.1.98
   H+ + Nicotinamide adenine dinucleotide phosphate - reduced + UDP-N-acetyl-3-O-(1-carboxyvinyl)-D-glucosamine → Nicotinamide adenine dinucleotide phosphate + UDP-N-acetylmuramate  (cytosol)
   Genes: k141_114_13
   Rhea 12248, 12249; KEGG R03192; MetaNetX MNXR141027

29. UDP-N-acetylmuramoyl-L-alanine synthetase, EC 6.3.2.8
   L-Alanine + ATP + UDP-N-acetylmuramate → ADP + H+ + Phosphate + UDP-N-acetylmuramoyl-L-alanine  (cytosol)
   Genes: k141_78_44
   Rhea 23372, 23373; KEGG R03193; MetaNetX MNXR141024

30. UDP-N-acetylmuramoyl-L-alanyl-D-glutamate synthetase, EC 6.3.2.9
   ATP + D-Glutamate + UDP-N-acetylmuramoyl-L-alanine → ADP + H+ + Phosphate + UDP-N-acetylmuramoyl-L-alanyl-D-glutamate  (cytosol)
   Genes: k141_114_84
   Rhea 16429, 16430; KEGG R02783; MetaNetX MNXR105038

31. UDP-N-acetylmuramoyl-L-alanyl-D-glutamyl-meso-2,6-diaminopimelate synthetase, EC 6.3.2.13
   Meso-2,6-Diaminoheptanedioate + ATP + UDP-N-acetylmuramoyl-L-alanyl-D-glutamate → ADP + H+ + Phosphate + UDP-N-acetylmuramoyl-L-alanyl-D-gamma-glutamyl-meso-2,6-diaminopimelate  (cytosol)
   Genes: k141_114_84 or k141_130_56 or k141_44_43
   MetaNetX MNXR105013

32. UTP-glucose-1-phosphate uridylyltransferase (irreversible), EC 2.7.7.64, 2.7.7.9
   D-Glucose 1-phosphate + H+ + UTP → Diphosphate + UDPglucose  (cytosol)
   Genes: k141_183_35 or k141_185_27 or k141_80_17
   Rhea 19889, 19890; KEGG R00289; MetaNetX MNXR143121

33. Glutamine-fructose-6-phosphate transaminase, EC 2.6.1.16
   D-Fructose 6-phosphate + L-Glutamine → D-Glucosamine 6-phosphate + L-Glutamate  (cytosol)
   Genes: k141_122_2 or k141_142_13
   MetaNetX MNXR100107

34. Phosphoglucosamine mutase, EC 5.4.2.10
   D-Glucosamine 1-phosphate ⇌ D-Glucosamine 6-phosphate  (cytosol)
   Genes: k141_4_4 or k141_73_30
   Rhea 23424, 23425; KEGG R02060; MetaNetX MNXR102526

35. Glutamate racemase, EC 5.1.1.3
   D-Glutamate ⇌ L-Glutamate  (cytosol)
   Genes: k141_25_13
   Rhea 12813, 12814; KEGG R00260; MetaNetX MNXR100288

36. Myo-inositol 1-phosphatase, EC 3.1.3.25
   H2O + 1D-myo-Inositol 1-phosphate → Myo-Inositol + Phosphate  (cytosol)
   Genes: k141_197_50
   Rhea 27670, 27671; KEGG R01185; MetaNetX MNXR101570

37. Undecaprenyl-diphosphatase
   H2O + Undecaprenyl diphosphate → H+ + Phosphate + Undecaprenyl phosphate  (cytosol)
   Genes: k141_102_11 or k141_197_26
   Rhea 17069, 17070; MetaNetX MNXR105042

38. Undecaprenyl-diphosphatase (periplasm)
   H2O + Undecaprenyl diphosphate → H+ + Phosphate + Undecaprenyl phosphate  (extracellular space)
   Genes: k141_197_26
   Rhea 17069, 17070; MetaNetX MNXR105042

39. GDP-mannose phyrophosphatase, EC 3.6.1.-, 3.6.1.21
   GDP-D-mannose + H2O → GMP + 2 H+ + D-Mannose 1-phosphate  (cytosol)
   Rhea 27978, 27979; KEGG R00881; MetaNetX MNXR100092

40. Mannose-1-phosphate guanylyltransferase (GDP), EC 2.7.7.22
   GDP + H+ + D-Mannose 1-phosphate → GDP-D-mannose + Phosphate  (cytosol)
   Genes: k141_185_27
   Rhea 12905, 12906; KEGG R00883; MetaNetX MNXR101376

Genes: k141_170_40, k141_93_40, k141_130_55, k141_25_7, k141_14_11, k141_168_25, k141_183_35, k141_185_27, k141_80_17, k141_122_2, k141_142_13, k141_25_13, k141_197_50, k141_114_83, k141_4_4, k141_73_30, k141_114_84, k141_130_56, k141_44_43, k141_183_2, k141_195_21, k141_114_85, k141_78_44, k141_114_13, k141_102_11, k141_197_26